# Biosynthesis of amino acids - Chlamydia trachomatis C/TW-3
KEGG pathway ctct01230
Organism: Chlamydia trachomatis C/TW-3 (Prokaryotes > Bacteria > Chlamydiota > Chlamydia)
Derived from the reference map by orthology, which does not show that the pathway is active here.
Class: Pathway map

This map presents a modular architecture of the biosynthesis pathways of twenty amino acids, which may be viewed as consisting of the core part and its extensions. The core part is the KEGG module for conversion of three-carbon compounds from glyceraldehyde-3P to pyruvate, together with the pathways around serine and glycine. This KEGG module is the most conserved one in the KEGG MODULE database and is found in almost all the completely sequenced genomes. The extensions are the pathways containing the reaction modules RM001, RM033, RM032, and RM002 for biosynthesis of branched-chain amino acids (left) and basic amino acids (bottom), and the pathways for biosynthesis of histidine and aromatic amino acids (top right). It is interesting to note that the so-called essential amino acids that cannot be synthesized in human and other organisms generally appear in these extensions. Furthermore, the bottom extension of basic amino acids appears to be most divergent containing multiple pathways for lysine biosynthesis and multiple gene sets for arginine biosynthesis.

Shikimate pathway, phosphoenolpyruvate + erythrose-4P => chorismate (module M00022, complete in this genome):
1. Phosphoenolpyruvate + D-Erythrose 4-phosphate => 2-Dehydro-3-deoxy-D-arabino-heptonate 7-phosphate. Phosphoenolpyruvate + D-Erythrose 4-phosphate + H2O <=> 2-Dehydro-3-deoxy-D-arabino-heptonate 7-phosphate + Orthophosphate (R01826, EC 2.5.1.54). Catalysed by 3-deoxy-7-phosphoheptulonate synthase: CTW3_02085.
2. 2-Dehydro-3-deoxy-D-arabino-heptonate 7-phosphate => 3-Dehydroquinate. 2-Dehydro-3-deoxy-D-arabino-heptonate 7-phosphate <=> 3-Dehydroquinate + Orthophosphate (R03083, EC 4.2.3.4). Catalysed by 3-dehydroquinate synthase: CTW3_02020.
3. 3-Dehydroquinate => 3-Dehydroshikimate. 3-Dehydroquinate <=> 3-Dehydroshikimate + H2O (R03084, EC 4.2.1.10). Catalysed by 3-dehydroquinate dehydratase / shikimate dehydrogenase: CTW3_02025.
4. 3-Dehydroshikimate => Shikimate. Shikimate + NADP+ <=> 3-Dehydroshikimate + NADPH + H+ (R02413, EC 1.1.1.25). Catalysed by 3-dehydroquinate dehydratase / shikimate dehydrogenase: CTW3_02025.
5. Shikimate => Shikimate 3-phosphate. ATP + Shikimate <=> ADP + Shikimate 3-phosphate (R02412, EC 2.7.1.71). Catalysed by shikimate kinase: CTW3_02010.
6. Shikimate 3-phosphate => 5-O-(1-Carboxyvinyl)-3-phosphoshikimate. Phosphoenolpyruvate + Shikimate 3-phosphate <=> Orthophosphate + 5-O-(1-Carboxyvinyl)-3-phosphoshikimate (R03460, EC 2.5.1.19). Catalysed by 3-phosphoshikimate 1-carboxyvinyltransferase: CTW3_02005.
7. 5-O-(1-Carboxyvinyl)-3-phosphoshikimate => Chorismate. 5-O-(1-Carboxyvinyl)-3-phosphoshikimate <=> Chorismate + Orthophosphate (R01714, EC 4.2.3.5). Catalysed by chorismate synthase: CTW3_02015.

Glycolysis, core module involving three-carbon compounds (module M00002, complete in this genome):
1. Glycerone phosphate <=> D-Glyceraldehyde 3-phosphate. D-Glyceraldehyde 3-phosphate <=> Glycerone phosphate (R01015, EC 5.3.1.1). Catalysed by triosephosphate isomerase (TIM): CTW3_01785.
2. D-Glyceraldehyde 3-phosphate <=> 3-Phospho-D-glyceroyl phosphate. D-Glyceraldehyde 3-phosphate + Orthophosphate + NAD+ <=> 3-Phospho-D-glyceroyl phosphate + NADH + H+ (R01061, EC 1.2.1.12). Catalysed by glyceraldehyde 3-phosphate dehydrogenase (phosphorylating): CTW3_02820.
3. 3-Phospho-D-glyceroyl phosphate <=> 3-Phospho-D-glycerate. ATP + 3-Phospho-D-glycerate <=> ADP + 3-Phospho-D-glyceroyl phosphate (R01512, EC 2.7.2.3). Catalysed by phosphoglycerate kinase: pgk (CTW3_03870).
4. 3-Phospho-D-glycerate <=> 2-Phospho-D-glycerate. 2-Phospho-D-glycerate <=> 3-Phospho-D-glycerate (R01518, EC 5.4.2.11). Catalysed by 2,3-bisphosphoglycerate-dependent phosphoglycerate mutase: CTW3_04025.
5. 2-Phospho-D-glycerate <=> Phosphoenolpyruvate. 2-Phospho-D-glycerate <=> Phosphoenolpyruvate + H2O (R00658, EC 4.2.1.11). Catalysed by enolase 1/2/3: CTW3_03240.
6. Phosphoenolpyruvate => Pyruvate. ATP + Pyruvate <=> ADP + Phosphoenolpyruvate (R00200, EC 2.7.1.40). Catalysed by pyruvate kinase: CTW3_01810.

Pentose phosphate pathway, non-oxidative phase, fructose-6P => ribose-5P (module M00007, complete in this genome):
1. D-Fructose 6-phosphate + D-Glyceraldehyde 3-phosphate <=> D-Erythrose 4-phosphate + D-Xylulose 5-phosphate (R01067, EC 2.2.1.1). Catalysed by transketolase: CTW3_04210.
2. D-Erythrose 4-phosphate + D-Fructose 6-phosphate <=> Sedoheptulose 7-phosphate + D-Glyceraldehyde 3-phosphate. Sedoheptulose 7-phosphate + D-Glyceraldehyde 3-phosphate <=> D-Erythrose 4-phosphate + D-Fructose 6-phosphate (R08575, EC 2.2.1.2). Catalysed by transaldolase: CTW3_01685.
3. Sedoheptulose 7-phosphate + D-Glyceraldehyde 3-phosphate <=> D-Ribose 5-phosphate + D-Xylulose 5-phosphate (R01641, EC 2.2.1.1). Catalysed by transketolase: CTW3_04210.
4. D-Xylulose 5-phosphate <=> D-Ribulose 5-phosphate. D-Ribulose 5-phosphate <=> D-Xylulose 5-phosphate (R01529, EC 5.1.3.1). Catalysed by ribulose-phosphate 3-epimerase: CTW3_00645.
5. D-Ribulose 5-phosphate <=> D-Ribose 5-phosphate. D-Ribose 5-phosphate <=> D-Ribulose 5-phosphate (R01056, EC 5.3.1.6). Catalysed by ribose 5-phosphate isomerase A: CTW3_01150.

Lysine biosynthesis, DAP aminotransferase pathway, aspartate => lysine (module M00527, partly present):
1. L-Aspartate => 4-Phospho-L-aspartate. ATP + L-Aspartate <=> ADP + 4-Phospho-L-aspartate (R00480, EC 2.7.2.4). Catalysed by aspartate kinase: CTW3_01985.
2. 4-Phospho-L-aspartate => L-Aspartate 4-semialdehyde. L-Aspartate 4-semialdehyde + Orthophosphate + NADP+ <=> 4-Phospho-L-aspartate + NADPH + H+ (R02291, EC 1.2.1.11). Catalysed by aspartate-semialdehyde dehydrogenase: CTW3_01990.
3. L-Aspartate 4-semialdehyde => (2S,4S)-4-Hydroxy-2,3,4,5-tetrahydrodipicolinate. L-Aspartate 4-semialdehyde + Pyruvate <=> (2S,4S)-4-Hydroxy-2,3,4,5-tetrahydrodipicolinate + H2O (R10147, EC 4.3.3.7). Catalysed by 4-hydroxy-tetrahydrodipicolinate synthase: CTW3_01980.
4. (2S,4S)-4-Hydroxy-2,3,4,5-tetrahydrodipicolinate => 2,3,4,5-Tetrahydrodipicolinate. 2,3,4,5-Tetrahydrodipicolinate + NAD+ + H2O <=> (2S,4S)-4-Hydroxy-2,3,4,5-tetrahydrodipicolinate + NADH + H+ (R04198, EC 1.17.1.8). Catalysed by 4-hydroxy-tetrahydrodipicolinate reductase: CTW3_01995. Alternatively: 2,3,4,5-Tetrahydrodipicolinate + NADP+ + H2O <=> (2S,4S)-4-Hydroxy-2,3,4,5-tetrahydrodipicolinate + NADPH + H+ (R04199, EC 1.17.1.8). Catalysed by 4-hydroxy-tetrahydrodipicolinate reductase: CTW3_01995.
5. 2,3,4,5-Tetrahydrodipicolinate => LL-2,6-Diaminoheptanedioate. LL-2,6-Diaminoheptanedioate + 2-Oxoglutarate <=> 2,3,4,5-Tetrahydrodipicolinate + L-Glutamate + H2O (R07613, EC 2.6.1.83). Catalysed by LL-diaminopimelate aminotransferase: CTW3_02130.
6. LL-2,6-Diaminoheptanedioate <=> meso-2,6-Diaminoheptanedioate (R02735, EC 5.1.1.7). Catalysed by diaminopimelate epimerase: CTW3_02360.
7. meso-2,6-Diaminoheptanedioate => L-Lysine. Reaction R00451. No gene is listed for this step.

Further reactions:
- Indoleglycerol phosphate => L-Tryptophan. L-Serine + Indoleglycerol phosphate <=> L-Tryptophan + D-Glyceraldehyde 3-phosphate + H2O (R02722, EC 4.2.1.20). Catalysed by tryptophan synthase beta chain: CTW3_00910.
- D-Fructose 6-phosphate <=> D-Fructose 1,6-bisphosphate. ATP + D-Fructose 6-phosphate <=> ADP + D-Fructose 1,6-bisphosphate (R00756, EC 2.7.1.11). Catalysed by 6-phosphofructokinase 1: CTW3_01100.
- D-Fructose 1,6-bisphosphate <=> D-Glyceraldehyde 3-phosphate. D-Fructose 1,6-bisphosphate <=> Glycerone phosphate + D-Glyceraldehyde 3-phosphate (R01068, EC 4.1.2.13). Catalysed by fructose-bisphosphate aldolase, class I: CTW3_01160.
- Phenylpyruvate => L-Phenylalanine. L-Phenylalanine + 2-Oxoglutarate <=> Phenylpyruvate + L-Glutamate (R00694, EC 2.6.1.1). Catalysed by aspartate aminotransferase: CTW3_03520.
- 3-(4-Hydroxyphenyl)pyruvate => L-Tyrosine. L-Tyrosine + 2-Oxoglutarate <=> 3-(4-Hydroxyphenyl)pyruvate + L-Glutamate (R00734, EC 2.6.1.1). Catalysed by aspartate aminotransferase: CTW3_03520.
- L-Aspartate <=> Oxaloacetate. L-Aspartate + 2-Oxoglutarate <=> Oxaloacetate + L-Glutamate (R00355, EC 2.6.1.1). Catalysed by aspartate aminotransferase: CTW3_03520.
- Glycine <=> L-Serine. 5,10-Methylenetetrahydrofolate + Glycine + H2O <=> Tetrahydrofolate + L-Serine (R00945, EC 2.1.2.1). Catalysed by glycine hydroxymethyltransferase: CTW3_02370.

Modules complete in this genome:
- Shikimate pathway, phosphoenolpyruvate + erythrose-4P => chorismate (M00022)
- Glycolysis, core module involving three-carbon compounds (M00002)
- Pentose phosphate pathway, non-oxidative phase, fructose-6P => ribose-5P (M00007)
